Path2Models BMID000000140341: Valine, leucine and isoleucine biosynthesis
Organism: Yersinia pestis biovar Microtus str. 91001
24 reactions and 17 genes.
The model assigns no subsystems; reactions are grouped by the KEGG pathway of their KEGG reaction, so a group may be only a fragment of its pathway. Arrows are two-way because the pipeline did not curate directions.

1. R03898 (MNXR15483_i), EC 4.2.1.35
   H2O + citraconate(2-) ⇌ D-erythro-3-methylmalate(2-)  (intracellular)
   Genes: YP_3651 or YP_3652

2. (2R,3S)-3-methylmalate:NAD+ oxidoreductase (MNXR14719_i), EC 1.1.1.85, 1.1.1.n5
   NADH(2-) + CO(2) + 2-oxobutanoate ⇌ D-erythro-3-methylmalate(2-) + NAD(+)  (intracellular)
   Genes: YP_3650

3. 3-Isopropylmalate:NAD+ oxidoreductase (MNXR3132_i), EC 1.1.1.85
   H(+) + NADH(2-) + (2S)-2-isopropyl-3-oxosuccinate(2-) ⇌ NAD(+) + (2R,3S)-3-isopropylmalate(2-)  (intracellular)
   Genes: YP_3650

4. 3-Isopropylmalate hydro-lyase (MNXR3133_i), EC 4.2.1.33
   (2R,3S)-3-isopropylmalate(2-) ⇌ 2-isopropylmaleate(2-) + H2O  (intracellular)
   Genes: YP_3651 or YP_3652

5. 2-Isopropylmalate hydro-lyase (MNXR3134_i), EC 4.2.1.33
   (2S)-2-isopropylmalate(2-) ⇌ 2-isopropylmaleate(2-) + H2O  (intracellular)
   Genes: YP_3651 or YP_3652

6. L-leucine:NAD+ oxidoreductase (deaminating) (MNXR5732_i), EC 1.4.1.9
   H(+) + NADH(2-) + NH4(+) + 4-methyl-2-oxopentanoate ⇌ L-leucine zwitterion + H2O + NAD(+)  (intracellular)
   Genes: YP_3149

7. L-Leucine:2-oxoglutarate aminotransferase (MNXR31792_i), EC 2.6.1.42, 2.6.1.6, 2.6.1.67
   4-methyl-2-oxopentanoate + L-glutamate ⇌ L-leucine zwitterion + 2-oxoglutarate  (intracellular)
   Genes: YP_3149

8. L-Valine:2-oxoglutarate aminotransferase (MNXR32586_i), EC 2.6.1.42, 2.6.1.6
   3-methyl-2-oxobutanoate + L-glutamate ⇌ L-valine zwitterion + 2-oxoglutarate  (intracellular)
   Genes: YP_3149 or YP_2369 or YP_3991

9. L-Isoleucine:2-oxoglutarate aminotransferase (MNXR31743_i), EC 2.6.1.42, 2.6.1.67
   2-oxoglutarate + L-isoleucine zwitterion ⇌ (S)-3-methyl-2-oxovalerate + L-glutamate  (intracellular)
   Genes: YP_3149

10. (R)-2,3-Dihydroxy-3-methylpentanoate hydro-lyase (MNXR1536_i), EC 4.2.1.9
   H2O + (S)-3-methyl-2-oxovalerate ⇌ (2R,3R)-2,3-dihydroxy-3-methylpentanoate  (intracellular)
   Genes: YP_3150

11. (R)-2,3-Dihydroxy-3-methylpentanoate:NADP+ oxidoreductase (isomerizing) (MNXR15892_i), EC 1.1.1.86
   H(+) + (R)-3-hydroxy-3-methyl-2-oxopentanoate + NADPH ⇌ (2R,3R)-2,3-dihydroxy-3-methylpentanoate + NADP(+)  (intracellular)
   Genes: YP_3158

12. (R)-2,3-Dihydroxy-3-methylbutanoate:NADP+ oxidoreductase (isomerizing) (MNXR15675_i), EC 1.1.1.86
   H(+) + 3-hydroxy-3-methyl-2-oxobutanoate + NADPH ⇌ NADP(+) + 2,3-dihydroxy-3-methylbutanoate  (intracellular)
   Genes: YP_3158

13. 2,3-Dihydroxy-3-methylbutanoate hydro-lyase (MNXR1535_i), EC 4.2.1.9
   2,3-dihydroxy-3-methylbutanoate ⇌ H2O + 3-methyl-2-oxobutanoate  (intracellular)
   Genes: YP_3150

14. acetyl-CoA:3-methyl-2-oxobutanoate C-acetyltransferase (thioester-hydrolysing, carboxymethyl-forming) (MNXR3135_i), EC 2.3.3.13, 4.1.3.12
   H2O + acetyl-CoA(4-) + 3-methyl-2-oxobutanoate ⇌ H(+) + CoA + (2S)-2-isopropylmalate(2-)  (intracellular)
   Genes: YP_3649

15. L-Valine:pyruvate aminotransferase (MNXR5342_i), EC 2.6.1.66
   3-methyl-2-oxobutanoate + L-alanine zwitterion ⇌ L-valine zwitterion + pyruvate  (intracellular)
   Genes: YP_2369 or YP_3991 or YP_3149

16. pyruvate:2-oxobutanoate acetaldehydetransferase (decarboxylating) (MNXR385_i), EC 2.2.1.6, 4.1.3.18
   H(+) + 2-oxobutanoate + pyruvate ⇌ (S)-2-hydroxy-2-ethyl-3-oxobutanoate + CO(2)  (intracellular)
   Genes: YP_2079 or YP_2080 or YP_3147 or YP_3148 or YP_3646 or YP_3647

17. (S)-2-Aceto-2-hydroxybutanoate:NADP+ oxidoreductase (isomerizing) (MNXR15893_i), EC 1.1.1.86, 5.4.99.3
   (S)-2-hydroxy-2-ethyl-3-oxobutanoate ⇌ (R)-3-hydroxy-3-methyl-2-oxopentanoate  (intracellular)
   Genes: YP_3158

18. pyruvate:pyruvate acetaldehydetransferase (decarboxylating) (MNXR392_i), EC 2.2.1.6, 4.1.3.18
   H(+) + 2 pyruvate ⇌ CO(2) + 2-acetyllactate  (intracellular)
   Genes: YP_2079 or YP_2080 or YP_3147 or YP_3148 or YP_3646 or YP_3647

19. 2-Acetolactate methylmutase (MNXR6714_i), EC 1.1.1.86, 5.4.99.3
   3-hydroxy-3-methyl-2-oxobutanoate ⇌ 2-acetyllactate  (intracellular)
   Genes: YP_3158

20. R01652 (MNXR3962_i), EC 1.1.1.85
   H(+) + (2S)-2-isopropyl-3-oxosuccinate(2-) ⇌ CO(2) + 4-methyl-2-oxopentanoate  (intracellular)
   Genes: YP_3650

21. L-Valine:NAD+ oxidoreductase(deaminating) (MNXR14818_i), EC 1.4.1.23, 1.4.1.9
   H(+) + NADH(2-) + NH4(+) + 3-methyl-2-oxobutanoate ⇌ L-valine zwitterion + H2O + NAD(+)  (intracellular)
   Genes: YP_2369 or YP_3149 or YP_3991

22. L-Isoleucine:NAD+ oxidoreductase(deaminating) (MNXR14982_i), EC 1.4.1.9
   H2O + L-isoleucine zwitterion + NAD(+) ⇌ H(+) + NADH(2-) + NH4(+) + (S)-3-methyl-2-oxovalerate  (intracellular)
   Genes: YP_3149

23. L-threonine ammonia-lyase (2-oxobutanoate-forming) (MNXR5058_i), EC 4.3.1.19
   NH4(+) + 2-oxobutanoate ⇌ L-threonine zwitterion  (intracellular)
   Genes: YP_3151 or YP_3997

24. (R)-2-Methylmalate hydro-lyase (MNXR7636_i), EC 4.2.1.35
   H2O + citraconate(2-) ⇌ D-citramalate(2-)  (intracellular)
   Genes: YP_3651 or YP_3652